Lactobacillus casei 12A (Tjmoutinho/Lactobacillus): Tryptophan metabolism
Organism: Lacticaseibacillus casei 12A
3 reactions and 2 genes.
The model file names no subsystems; reactions are grouped by the subsystem or pathway that their identifiers have in BiGG, VMH, KEGG or MetaCyc, so a group may be only a fragment of its pathway.

- H2O + NADP + 5-(2'-Formylethyl)-4,6-dihydroxypicolinate <-> NADPH + 2 H+ + 5-(2'-Carboxyethyl)-4,6-dihydroxypicolinate in the cytosol. rxn03366 (EC 1.2.1.-), encoded by 1051650_._8_._peg_._2066.
- H2O + NAD + 5-(2'-Formylethyl)-4,6-dihydroxypicolinate <-> NADH + 2 H+ + 5-(2'-Carboxyethyl)-4,6-dihydroxypicolinate in the cytosol. rxn03365 (EC 1.2.1.-), encoded by 1051650_._8_._peg_._2066.
- NAD + CoA + H+ + 2-Oxoadipate <-> NADH + CO2 + Glutaryl-CoA in the cytosol. 2-oxoadipate dehydrogenase complex (EC 1.2.4.2, 1.8.1.4, 2.3.1.61), encoded by 1051650_._8_._peg_._1514.